One subsystem of KBase model GCF_000012405.1, a genome-scale metabolic model of Thermobifida fusca YX: 19 reactions and 22 genes.
The model file names no subsystems; reactions are grouped by the subsystem or pathway that their identifiers have in BiGG, VMH, KEGG or MetaCyc, so a group may be only a fragment of its pathway.

1. p-cumic alcohol:NAD+ oxidoreductase, EC 1.2.1.8
   H2O + NAD + Betaine aldehyde => NADH + 2 H+ + BET  (cytosol)
   Genes: TFU_RS08315
   KEGG R02565

2. ATP:L-aspartate 4-phosphotransferase, EC 2.7.2.4
   ATP + L-Aspartate <=> ADP + 4-Phospho-L-aspartate  (cytosol)
   Genes: TFU_RS00205
   KEGG R00480

3. L-Aspartate-4-semialdehyde:NADP+ oxidoreductase (phosphorylating), EC 1.2.1.11
   NADPH + H+ + 4-Phospho-L-aspartate => NADP + Phosphate + L-Aspartate4-semialdehyde  (cytosol)
   Genes: TFU_RS00200
   KEGG R02291

4. L-Homoserine:NAD+ oxidoreductase, EC 1.1.1.3
   NAD + L-Homoserine <=> NADH + H+ + L-Aspartate4-semialdehyde  (cytosol)
   Genes: TFU_RS12045
   KEGG R01773

5. L-Homoserine:NADP+ oxidoreductase, EC 1.1.1.3
   NADP + L-Homoserine <=> NADPH + H+ + L-Aspartate4-semialdehyde  (cytosol)
   Genes: TFU_RS12045
   KEGG R01775

6. ATP:(R)-glycerate 3-phosphotransferase, EC 2.7.1.31
   ATP + Glycerate <=> ADP + H+ + 3-Phosphoglycerate  (cytosol)
   Genes: TFU_RS05045
   KEGG R01514

7. 3-Phospho-D-glycerate:NAD+ 2-oxidoreductase, EC 1.1.1.95
   NAD + 3-Phosphoglycerate <=> NADH + H+ + 3-Phosphonooxypyruvate  (cytosol)
   Genes: TFU_RS11210 and serA and TFU_RS11190
   KEGG R01513

8. 3-Phosphoserine:2-oxoglutarate aminotransferase, EC 2.6.1.52
   2-Oxoglutarate + phosphoserine <=> L-Glutamate + 3-Phosphonooxypyruvate  (cytosol)
   Genes: serC
   KEGG R04173

9. glycine:oxygen oxidoreductase (deaminating), EC 1.4.3.19, 1.4.3.2, 1.4.3.3
   H2O + O2 + Glycine => NH3 + H2O2 + Glyoxalate  (cytosol)
   Genes: thiO
   KEGG R00366

10. p-Cumic alcohol:NADP+ oxidoreductase, EC 1.2.1.8
   H2O + NADP + Betaine aldehyde => NADPH + 2 H+ + BET  (cytosol)
   Genes: TFU_RS08315
   KEGG R02566

11. ATP:L-homoserine O-phosphotransferase, EC 2.7.1.39
   ATP + L-Homoserine <=> ADP + H+ + O-Phospho-L-homoserine  (cytosol)
   Genes: thrB
   KEGG R01771

12. O-phospho-L-homoserine phosphate-lyase (adding water;L-threonine-forming), EC 4.2.3.1, 4.2.99.2
   H2O + O-Phospho-L-homoserine => Phosphate + L-Threonine  (cytosol)
   Genes: thrC and thrC
   KEGG R01466

13. O-phospho-L-serine phosphohydrolase, EC 3.1.3.3
   H2O + phosphoserine => Phosphate + L-Serine  (cytosol)
   Genes: TFU_RS13550 and serB
   KEGG R00582

14. 5,10-Methylenetetrahydrofolate:glycine hydroxymethyltransferase, EC 2.1.2.1
   H2O + Glycine + 5-10-Methylenetetrahydrofolate <=> L-Serine + Tetrahydrofolate  (cytosol)
   Genes: glyA
   KEGG R00945

15. L-serine hydro-lyase [adding 1-C-(indol-3-yl)glycerol 3-phosphate; L-tryptophan and glyceraldehyde-3-phosphate-forming], EC 4.2.1.20
   L-Serine + Indoleglycerol phosphate => H2O + L-Tryptophan + Glyceraldehyde3-phosphate  (cytosol)
   Genes: trpA and trpB
   KEGG R02722

16. S-aminomethyldihydrolipoylprotein:(6S)-tetrahydrofolate aminomethyltransferase (ammonia-forming), EC 2.1.2.10
   Tetrahydrofolate + S-Aminomethyldihydrolipoylprotein => NH3 + 5-10-Methylenetetrahydrofolate + Dihydrolipolprotein  (cytosol)
   Genes: gcvH and gcvT
   KEGG R04125

17. dihydrolipoylprotein:NAD+ oxidoreductase, EC 1.8.1.4
   NAD + Dihydrolipolprotein <=> NADH + H+ + Lipoylprotein  (cytosol)
   Genes: TFU_RS12720 or (gcvP and gcvH) or gcvH
   KEGG R03815

18. glycine:lipoylprotein oxidoreductase (decarboxylating and acceptor-aminomethylating), EC 1.4.4.2
   Glycine + H+ + Lipoylprotein => CO2 + S-Aminomethyldihydrolipoylprotein  (cytosol)
   Genes: gcvP
   KEGG R03425

19. L-cystathionine cysteine-lyase (deaminating; 2-oxobutanoate-forming), EC 4.4.1.1
   H2O + Cystathionine => NH3 + L-Cysteine + 2-Oxobutyrate  (cytosol)
   Genes: TFU_RS02195
   KEGG R01001

Subsystem: Glycine, serine and threonine metabolism